One subsystem of AGORA2 Pseudomonas aeruginosa M18, a genome-scale metabolic model of Pseudomonas aeruginosa M18, version 2.01: 3 reactions and 11 genes.
Reactions are grouped by the subsystem they have in other AGORA2 strains.

- 3-Hydroxy-OPC4-CoA + Nicotinamide adenine dinucleotide <-> 3-Oxo-OPC4-CoA + proton + Nicotinamide adenine dinucleotide - reduced in the cytoplasm. 3-Hydroxy-OPC4-CoA :NAD+ Oxidoreductase, encoded by WP_003159510.1 or WP_014603059.1 or PAM18_RS17525 or WP_009877227.1 or PAM18_RS16970 or PAM18_RS10000 or PAM18_RS27130 or WP_003123194.1 or PAM18_RS12805 or PAM18_RS28150 or WP_014603074.1.
- 3-Hydroxy-OPC6-CoA + Nicotinamide adenine dinucleotide <-> 3-Oxo-OPC6-CoA + proton + Nicotinamide adenine dinucleotide - reduced in the cytoplasm. 3-Hydroxy-OPC6-CoA:NAD+ Oxidoreductase, encoded by PAM18_RS10000 or PAM18_RS27130 or PAM18_RS28150 or WP_014603074.1 or WP_003123194.1 or PAM18_RS12805 or WP_003159510.1 or PAM18_RS17525 or WP_009877227.1 or PAM18_RS16970 or WP_014603059.1.
- 3-Hydroxy-OPC8-CoA + Nicotinamide adenine dinucleotide <-> 3-Oxo-OPC8-CoA + proton + Nicotinamide adenine dinucleotide - reduced in the cytoplasm. 3-Hydroxy-OPC8-CoA:NAD+ Oxidoreductase, encoded by WP_003159510.1 or WP_014603059.1 or WP_009877227.1 or PAM18_RS17525 or PAM18_RS16970 or PAM18_RS27130 or PAM18_RS10000 or PAM18_RS12805 or WP_003123194.1 or WP_014603074.1 or PAM18_RS28150.

Subsystem: Fatty acid biosynthesis